Cardiolipin Biosynthesis CL(18:0/16:0/20:4(5Z,8Z,11Z,14Z)/16:0) (SMP0069402, PW070415)

Organism: Mus musculus
Category: Metabolic

Description:
Cardiolipin (CL) is an important component of the inner mitochondrial membrane where it constitutes about 20% of the total lipid composition. It is essential for the optimal function of numerous enzymes that are involved in mitochondrial energy metabolism (Wikipedia). Cardiolipin biosynthesis occurs mainly in the mitochondria, but there also exists an alternative synthesis route for CDP-diacylglycerol that takes place in the endoplasmic reticulum. This second route may supplement this pathway. All membrane-localized enzymes are coloured dark green in the image. First, dihydroxyacetone phosphate (or glycerone phosphate) from glycolysis is used by the cytosolic enzyme glycerol-3-phosphate dehydrogenase [NAD(+)] to synthesize sn-glycerol 3-phosphate. Second, the mitochondrial outer membrane enzyme glycerol-3-phosphate acyltransferase esterifies an acyl-group to the sn-1 position of sn-glycerol 3-phosphate to form 1-acyl-sn-glycerol 3-phosphate (lysophosphatidic acid or LPA). Third, the enzyme 1-acyl-sn-glycerol-3-phosphate acyltransferase converts LPA into phosphatidic acid (PA or 1,2-diacyl-sn-glycerol 3-phosphate) by esterifying an acyl-group to the sn-2 position of the glycerol backbone. PA is then transferred to the inner mitochondrial membrane to continue cardiolipin synthesis. Fourth, magnesium-dependent phosphatidate cytidylyltransferase catalyzes the conversion of PA into CDP-diacylglycerol. Fifth, CDP-diacylglycerol--glycerol-3-phosphate 3-phosphatidyltransferase synthesizes phosphatidylglycerophosphate (PGP). Sixth, phosphatidylglycerophosphatase and protein-tyrosine phosphatase dephosphorylates PGP to form phosphatidylglycerol (PG). Last, cardiolipin synthase catalyzes the synthesis of cardiolipin by transferring a phosphatidyl group from a second CDP-diacylglycerol to PG. It requires a divalent metal cation cofactor.

Proteins:
Glycerol-3-phosphate acyltransferase 1, mitochondrial (Gpam, Q61586); Phosphatidylglycerophosphatase and protein-tyrosine phosphatase 1 (Ptpmt1, Q66GT5); CDP-diacylglycerol--glycerol-3-phosphate 3-phosphatidyltransferase, mitochondrial (Pgs1, Q8BHF7); Phosphatidate cytidylyltransferase 2 (Cds2, Q99L43); 1-acyl-sn-glycerol-3-phosphate acyltransferase epsilon (Agpat5, Q9D1E8); Cardiolipin synthase (CMP-forming) (Crls1, Q80ZM8); Glycerol-3-phosphate dehydrogenase [NAD(+)], cytoplasmic (Gpd1, P13707)

Metabolites:
CDP-DG(18:0/16:0); CDP-DG(20:4(5Z,8Z,11Z,14Z)/16:0); CL(18:0/16:0/20:4(5Z,8Z,11Z,14Z)/16:0); Coenzyme A; Cytidine monophosphate; Cytidine triphosphate; Dihydroxyacetone phosphate; Glycerol 3-phosphate; Hydrogen Ion; LPA(18:0/0:0); NAD; NADH; PA(18:0/16:0); PG(18:0/16:0); PGP(18:0/16:0); Palmityl-CoA; Phosphate; Pyrophosphate; Stearoyl-CoA; Water

Reactions:
1. NADH + Dihydroxyacetone phosphate + Hydrogen Ion => NAD + Glycerol 3-phosphate; enzyme: Glycerol-3-phosphate dehydrogenase [NAD(+)], cytoplasmic (Gpd1)
2. Stearoyl-CoA + Glycerol 3-phosphate => Coenzyme A + LPA(18:0/0:0); enzyme: Glycerol-3-phosphate acyltransferase 1, mitochondrial (Gpam)
3. LPA(18:0/0:0) + Palmityl-CoA => Coenzyme A + PA(18:0/16:0); enzyme: 1-acyl-sn-glycerol-3-phosphate acyltransferase epsilon (Agpat5)
4. Transport: PA(18:0/16:0) [Mitochondrial Outer Membrane] => PA(18:0/16:0) [Mitochondrial Inner Membrane]
5. Cytidine triphosphate + PA(18:0/16:0) => Pyrophosphate + CDP-DG(18:0/16:0); enzyme: Phosphatidate cytidylyltransferase 2 (Cds2); EC 2.7.7.41
6. CDP-DG(18:0/16:0) + Glycerol 3-phosphate => Cytidine monophosphate + PGP(18:0/16:0); enzyme: CDP-diacylglycerol--glycerol-3-phosphate 3-phosphatidyltransferase, mitochondrial (Pgs1); EC 2.7.8.5
7. Water + PGP(18:0/16:0) => PG(18:0/16:0) + Phosphate; enzyme: Phosphatidylglycerophosphatase and protein-tyrosine phosphatase 1 (Ptpmt1)
8. PG(18:0/16:0) + CDP-DG(20:4(5Z,8Z,11Z,14Z)/16:0) => Cytidine monophosphate + CL(18:0/16:0/20:4(5Z,8Z,11Z,14Z)/16:0); enzyme: Cardiolipin synthase (CMP-forming) (Crls1)

Linked pathways:
Glycolysis via Dihydroxyacetone phosphate